One subsystem of Results_151006_Aerobic_0.25_iMM904_NADcorrected_1127_FTHFLm_Rintala_Aerobic (tlawrence3/Tasmanian-Devil), a genome-scale metabolic model of Saccharomyces cerevisiae S288C: 12 reactions and 3 genes.
The model file names no subsystems; reactions are grouped by the subsystem or pathway that their identifiers have in BiGG, VMH, KEGG or MetaCyc, so a group may be only a fragment of its pathway.

- chorismate -> 4_Hydroxybenzoate + Pyruvate in the cytosol. Chorismate pyruvate lyase (EC 4.1.3.40), no gene assigned.
- ATP + Dihydropteroate + L_Glutamate -> ADP + 7 8 Dihydrofolate + H + Phosphate in the cytosol. Dihydrofolate synthase (EC 6.3.2.12, 6.3.2.17), no gene assigned.
- 2 Amino 4 hydroxy 6 erythro 1 2 3 trihydroxypropyl dihydropteridine triphosphate + H2O -> Dihydroneopterin_monophosphate + H + Diphosphate in the cytosol. Dihydroneopterin triphosphate pyrophosphatase (EC 3.6.1.67), no gene assigned.
- ATP + NAD+ -> ADP + H + NADP+ in the cytosol. NAD kinase (EC 2.7.1.23), encoded by UTR1 or YEF1 or POS5.
- H2O + NADP+ -> NAD+ + Phosphate in the cytosol. NADP phosphatase (EC 3.1.3.-, 3.1.3.1, 3.1.3.2), no gene assigned.
- 5 Amino 6 5 phosphoribitylamino uracil + H2O -> 4 1 D Ribitylamino 5 aminouracil + Phosphate in the cytosol. Pyrimidine phosphatase (EC 3.1.3.-, 3.1.3.104), no gene assigned.
- D 4 Phosphopantothenate + CTP + L_Cysteine -> N R 4 Phosphopantothenoyl L cysteine + CMP + H + Diphosphate in the cytosol. Phosphopantothenate-cysteine ligase (EC 6.3.2.5), no gene assigned.
- N R 4 Phosphopantothenoyl L cysteine + H -> CO2 + Pantetheine 4 phosphate in the cytosol. Phosphopantothenoylcysteine decarboxylase (EC 4.1.1.36), no gene assigned.
- ATP + H + Pantetheine 4 phosphate -> Dephospho_CoA + Diphosphate in the cytosol. Pantetheine-phosphate adenylyltransferase (EC 2.7.7.3), no gene assigned.
- ATP + Dephospho_CoA -> ADP + Coenzyme_A + H in the cytosol. Dephospho-CoA kinase (EC 2.7.1.24), no gene assigned.
- H2O + Pyridoxamine 5 phosphate -> Phosphate + Pyridoxamine in the cytosol. Hypothetical enyme (EC 3.1.3.74), no gene assigned.
- ATP + Pyridoxamine -> ADP + H + Pyridoxamine 5 phosphate in the cytosol. Pyridoxamine kinase (EC 2.7.1.35), no gene assigned.

Subsystem: Cofactor and Prosthetic Group Biosynthesis